A KEGG organism pathway
Organism: Salmonella enterica subsp. enterica serovar Typhimurium U288 (Prokaryotes > Bacteria > Enterobacteria > Salmonella)
Derived from the reference map by orthology, which does not show that the pathway is active here.
Only part of this genome's gene assignments is listed here.

[Reaction sequence 1]
Step 1: D-Galactose <=> alpha-D-Galactose (R10619, EC 5.1.3.3). Catalysed by aldose 1-epimerase: galM (STU288_10550), STU288_20230.
Step 2: alpha-D-Galactose => alpha-D-Galactose 1-phosphate. ATP + alpha-D-Galactose <=> ADP + alpha-D-Galactose 1-phosphate (R01092, EC 2.7.1.6). Catalysed by galactokinase: STU288_10545.
Step 3: alpha-D-Galactose 1-phosphate + UDP-glucose <=> UDP-alpha-D-galactose + D-Glucose 1-phosphate. UDP-glucose + alpha-D-Galactose 1-phosphate <=> D-Glucose 1-phosphate + UDP-alpha-D-galactose (R00955, EC 2.7.7.12). Catalysed by UDPglucose--hexose-1-phosphate uridylyltransferase: STU288_10540.
Step 4: UDP-alpha-D-galactose <=> UDP-glucose. UDP-glucose <=> UDP-alpha-D-galactose (R00291, EC 5.1.3.2). Catalysed by UDP-glucose 4-epimerase: STU288_10535.

[Reaction sequence 2]
Step 1: D-Galactonate => 2-Dehydro-3-deoxy-D-galactonate. D-Galactonate <=> 2-Dehydro-3-deoxy-D-galactonate + H2O (R03033, EC 4.2.1.6). Catalysed by galactonate dehydratase: STU288_07740, STU288_19350.
Step 2: 2-Dehydro-3-deoxy-D-galactonate => 2-Dehydro-3-deoxy-6-phospho-D-galactonate. ATP + 2-Dehydro-3-deoxy-D-galactonate <=> ADP + 2-Dehydro-3-deoxy-6-phospho-D-galactonate (R03387, EC 2.7.1.58). Catalysed by 2-dehydro-3-deoxygalactonokinase: STU288_19360.
Step 3: 2-Dehydro-3-deoxy-6-phospho-D-galactonate => D-Glyceraldehyde 3-phosphate. 2-Dehydro-3-deoxy-6-phospho-D-galactonate <=> Pyruvate + D-Glyceraldehyde 3-phosphate (R01064, EC 4.1.2.21). Catalysed by 2-dehydro-3-deoxyphosphogalactonate aldolase: STU288_19355.
Step 4: D-Glyceraldehyde 3-phosphate => 3-Phospho-D-glyceroyl phosphate. D-Glyceraldehyde 3-phosphate + Orthophosphate + NAD+ <=> 3-Phospho-D-glyceroyl phosphate + NADH + H+ (R01061, EC 1.2.1.12). Catalysed by glyceraldehyde 3-phosphate dehydrogenase (phosphorylating): gapA (STU288_02775).
Step 5: 3-Phospho-D-glyceroyl phosphate => 3-Phospho-D-glycerate. ATP + 3-Phospho-D-glycerate <=> ADP + 3-Phospho-D-glyceroyl phosphate (R01512, EC 2.7.2.3). Catalysed by phosphoglycerate kinase: pgk (STU288_15530).

[Further reactions]
UDP-alpha-D-galactose <=> UDP-alpha-D-galactofuranose (R00505, EC 5.4.99.9). Catalysed by UDP-galactopyranose mutase: STU288_10805.
D-Tagatose <=> D-Tagatose 6-phosphate. ATP + D-Tagatose <=> ADP + D-Tagatose 6-phosphate (R02927, EC 2.7.1.101). Catalysed by tagatose kinase: STU288_16460.
D-Tagatose 6-phosphate <=> D-Tagatose 1,6-bisphosphate. D-Tagatose 6-phosphate + ATP <=> D-Tagatose 1,6-bisphosphate + ADP (R03236, EC 2.7.1.11). Catalysed by 6-phosphofructokinase 1: STU288_20460; 6-phosphofructokinase 2: STU288_02955.
D-Tagatose 1,6-bisphosphate <=> Glycerone phosphate + D-Glyceraldehyde 3-phosphate (R01069, EC 4.1.2.40). Catalysed by tagatose 1,6-diphosphate aldolase GatY/KbaY: gatY (STU288_16470).
D-Tagatose 6-phosphate <=> D-Tagatose 1,6-bisphosphate. CTP + D-Tagatose 6-phosphate <=> CDP + D-Tagatose 1,6-bisphosphate (R03237, EC 2.7.1.11). Catalysed by 6-phosphofructokinase 1: STU288_20460; 6-phosphofructokinase 2: STU288_02955.
D-Tagatose 6-phosphate <=> D-Tagatose 1,6-bisphosphate. UTP + D-Tagatose 6-phosphate <=> UDP + D-Tagatose 1,6-bisphosphate (R03238, EC 2.7.1.11). Catalysed by 6-phosphofructokinase 1: STU288_20460; 6-phosphofructokinase 2: STU288_02955.
D-Tagatose 6-phosphate <=> D-Tagatose 1,6-bisphosphate. ITP + D-Tagatose 6-phosphate <=> IDP + D-Tagatose 1,6-bisphosphate (R03239, EC 2.7.1.11). Catalysed by 6-phosphofructokinase 1: STU288_20460; 6-phosphofructokinase 2: STU288_02955.
Galactitol => Galactitol 1-phosphate. Galactitol + Protein N(pi)-phospho-L-histidine <=> Galactitol 1-phosphate + Protein histidine (R05570, EC 2.7.1.200). Catalysed by galactitol PTS system EIIA component: STU288_04425, STU288_16495, STU288_19120; galactitol PTS system EIIB component: STU288_04410, STU288_16500, STU288_19115.
Galactitol 1-phosphate => D-Tagatose 6-phosphate. Galactitol 1-phosphate + NAD+ <=> D-Tagatose 6-phosphate + NADH + H+ (R05571, EC 1.1.1.251). Catalysed by galactitol-1-phosphate 5-dehydrogenase: STU288_16510.
D-Galactose <=> D-Tagatose (R13545, EC 5.3.1.4). Catalysed by L-arabinose isomerase: STU288_00505.
alpha-D-Glucose <=> alpha-D-Glucose 6-phosphate. ATP + alpha-D-Glucose <=> ADP + alpha-D-Glucose 6-phosphate (R01786, EC 2.7.1.2). Catalysed by glucokinase: glk (STU288_08405).
alpha-D-Galactosyl-(1->3)-1D-myo-inositol <=> D-Galactose + myo-Inositol. alpha-D-Galactosyl-(1->3)-1D-myo-inositol + H2O <=> myo-Inositol + D-Galactose (R01194, EC 3.2.1.22). Catalysed by alpha-galactosidase: STU288_21585.
Raffinose => Sucrose. Raffinose + H2O <=> D-Galactose + Sucrose (R01103, EC 3.2.1.22). Catalysed by alpha-galactosidase: STU288_21585.
Sucrose => D-Glucose + D-Fructose. Sucrose + H2O <=> D-Fructose + D-Glucose (R00801, EC 3.2.1.20). Catalysed by alpha-glucosidase: STU288_12375.
Melibiose => D-Galactose + D-Glucose. Melibiose + H2O <=> D-Galactose + D-Glucose (R01101, EC 3.2.1.22). Catalysed by alpha-galactosidase: STU288_21585.
Stachyose => D-Galactose + Raffinose. Stachyose + H2O <=> Raffinose + D-Galactose (R03634, EC 3.2.1.22). Catalysed by alpha-galactosidase: STU288_21585.
D-Gal alpha 1->6D-Gal alpha 1->6D-Glucose => Melibiose + D-Galactose. D-Gal alpha 1->6D-Gal alpha 1->6D-Glucose + H2O <=> D-Galactose + Melibiose (R05549, EC 3.2.1.22). Catalysed by alpha-galactosidase: STU288_21585.
D-Glucose 1-phosphate <=> UDP-glucose. UTP + D-Glucose 1-phosphate <=> Diphosphate + UDP-glucose (R00289, EC 2.7.7.9). Catalysed by UTP--glucose-1-phosphate uridylyltransferase: STU288_05135, STU288_06875.
D-Glucose 1-phosphate <=> alpha-D-Glucose 6-phosphate (R00959, EC 5.4.2.2). Catalysed by phosphoglucomutase: STU288_10915.
3-beta-D-Galactosyl-sn-glycerol <=> Glycerol + D-Galactose. 3-beta-D-Galactosyl-sn-glycerol + H2O <=> D-Galactose + Glycerol (R01104, EC 3.2.1.22). Catalysed by alpha-galactosidase: STU288_21585.
Epimelibiose <=> D-Mannose + D-Galactose. Epimelibiose + H2O <=> D-Mannose + D-Galactose (R01329, EC 3.2.1.22). Catalysed by alpha-galactosidase: STU288_21585.
Melibiitol <=> D-Sorbitol + D-Galactose. Melibiitol + H2O <=> D-Sorbitol + D-Galactose (R02926, EC 3.2.1.22). Catalysed by alpha-galactosidase: STU288_21585.

This pathway is Galactose metabolism - Salmonella enterica subsp. enterica serovar Typhimurium U288.
KEGG pathway setu00052
Class: Metabolism > Carbohydrate metabolism

[Modules complete in this genome]
Galactonate degradation, De Ley-Doudoroff pathway, galactonate => glycerate-3P (M00552)
Galactose degradation, Leloir pathway, galactose => alpha-D-glucose-1P (M00632)
UDP-Gal biosynthesis, Gal => UDP-Gal (M00554)
UDP-Galf biosynthesis, UDP-Glc => UDP-Galf (M01004)
